One subsystem of 29348.0 (lanl/friendlyNets), a genome-scale metabolic model of Thomasclavelia spiroformis: 9 reactions and 9 genes.
The model file names no subsystems; reactions are grouped by the subsystem or pathway that their identifiers have in BiGG, VMH, KEGG or MetaCyc, so a group may be only a fragment of its pathway.

reaction | equation | compartment | EC | gene rule | PMID
6-Phospho-D-glucono-1,5-lactone lactonohydrolase | 6-phospho-D-glucono-1-5-lactone + H2O → 6-Phospho-D-gluconate + H+ | cytosol | 3.1.1.31 | WP_117604724.1 | -
2-Deoxy-D-ribose 1-phosphate 1,5-phosphomutase | deoxyribose-1-phosphate ⇌ deoxyribose-5-phosphate | cytosol | 5.4.2.7 | WP_117604657.1 | -
2-deoxy-D-ribose-5-phosphate acetaldehyde-lyase (D-glyceraldehyde-3-phosphate-forming) | deoxyribose-5-phosphate ⇌ Acetaldehyde + Glyceraldehyde3-phosphate | cytosol | 4.1.2.4 | WP_117605159.1 | -
sedoheptulose-7-phosphate:D-glyceraldehyde-3-phosphate glyceronetransferase | Sedoheptulose7-phosphate + Glyceraldehyde3-phosphate ⇌ D-fructose-6-phosphate + D-Erythrose4-phosphate | cytosol | 2.2.1.2 | WP_117605363.1 | -
Sedoheptulose-7-phosphate:D-glyceraldehyde-3-phosphate glycolaldehyde transferase | Glyceraldehyde3-phosphate + Sedoheptulose7-phosphate ⇌ ribose-5-phosphate + D-Xylulose5-phosphate | cytosol | 2.2.1.1 | WP_117604649.1 | -
D-ribose-5-phosphate aldose-ketose-isomerase | ribose-5-phosphate ⇌ D-Ribulose5-phosphate | cytosol | 5.3.1.6 | WP_004609061.1 or WP_004610798.1 | -
D-Ribulose-5-phosphate 3-epimerase | D-Ribulose5-phosphate ⇌ D-Xylulose5-phosphate | cytosol | 5.1.3.1 | WP_004609006.1 | -
ATP:D-ribose-5-phosphate diphosphotransferase | ATP + ribose-5-phosphate ⇌ AMP + H+ + PRPP | cytosol | 2.7.6.1 | WP_004610734.1 | -
D-Ribose 1,5-phosphomutase | Ribose 1-phosphate ⇌ ribose-5-phosphate | cytosol | 5.4.2.2, 5.4.2.7 | WP_117604657.1 | -

Genes: WP_004609061.1, WP_004610798.1, WP_004609006.1, WP_117604724.1, WP_117605363.1, WP_117604657.1, WP_117605159.1, WP_004610734.1, WP_117604649.1

Subsystem: Pentose phosphate pathway